Citrate cycle (TCA cycle) in an organism or community that the file does not name
Subsystem of FNEB6-bin-1_model_KBase_model (celawson87/reverseEcology), a genome-scale metabolic model of an organism or community that the file does not name. It holds 10 reactions and 9 genes.
The model file names no subsystems; reactions are grouped by the subsystem or pathway that their identifiers have in BiGG, VMH, KEGG or MetaCyc, so a group may be only a fragment of its pathway.

- NAD + L-Malate <=> NADH + Oxaloacetate + H+ in the cytosol_0. (S)-malate:NAD+ oxidoreductase (EC 1.1.1.299, 1.1.1.37), encoded by ((FNEB6-bin-1.genome.CDS.1815)) or ((FNEB6-bin-1.genome.CDS.1815)).
- H2O + Acetyl-CoA + Oxaloacetate => CoA + H+ + Citrate in the cytosol_0. acetyl CoA oxaloacetate C acetyltransferase thioester hydrolysing (EC 2.3.3.1, 2.3.3.16, 2.3.3.3), encoded by ((FNEB6-bin-1.genome.CDS.2312)) or ((FNEB6-bin-1.genome.CDS.2762)).
- Citrate <=> H2O + cis-Aconitate in the cytosol_0. citrate hydro lyase cis aconitate forming (EC 4.2.1.3, 4.2.1.4), encoded by FNEB6-bin-1.genome.CDS.2978.
- Isocitrate <=> H2O + cis-Aconitate in the cytosol_0. isocitrate hydro lyase cis aconitate forming (EC 4.2.1.3), encoded by FNEB6-bin-1.genome.CDS.2978.
- ATP + CoA + Succinate <=> ADP + Phosphate + Succinyl-CoA in the cytosol_0. Succinate:CoA ligase (ADP-forming) (EC 6.2.1.5), encoded by (FNEB6-bin-1.genome.CDS.1821) and (FNEB6-bin-1.genome.CDS.1820).
- L-Malate <=> H2O + Fumarate in the cytosol_0. S malate hydro lyase fumarate forming (EC 4.2.1.2), encoded by FNEB6-bin-1.genome.CDS.2179.
- NADP + Isocitrate <=> NADPH + H+ + Oxalosuccinate in the cytosol_0. Isocitrate:NADP+ oxidoreductase (decarboxylating) (EC 1.1.1.42), encoded by FNEB6-bin-1.genome.CDS.1814.
- H+ + Oxalosuccinate => CO2 + 2-Oxoglutarate in the cytosol_0. oxalosuccinate carboxy lyase 2 oxoglutarate forming (EC 1.1.1.42, 4.1.1.-), encoded by FNEB6-bin-1.genome.CDS.1814.
- 2-Oxoglutarate + TPP + H+ => CO2 + 3-Carboxy-1-hydroxypropyl-ThPP in the cytosol_0. 2-Oxoglutarate:Thiamin diphosphate 2-oxidoreductase(decarboxylating (EC 1.2.4.2), encoded by FNEB6-bin-1.genome.CDS.2141.
- Lipoamide + 3-Carboxy-1-hydroxypropyl-ThPP <=> TPP + S-Succinyldihydrolipoamide in the cytosol_0. 3-Carboxy-1-hydroxypropyl-ThPP:lipoamde (EC 1.2.4.2), encoded by FNEB6-bin-1.genome.CDS.2141.